Lysine biosynthesis in Paenibacillus odorifer
Subsystem of 189426.0 (lanl/friendlyNets), a genome-scale metabolic model of Paenibacillus odorifer. It holds 16 reactions and 11 genes.
The model file names no subsystems; reactions are grouped by the subsystem or pathway that their identifiers have in BiGG, VMH, KEGG or MetaCyc, so a group may be only a fragment of its pathway.

1. N-Succinyl-LL-2,6-diaminoheptanedioate amidohydrolase (rxn01973_c0), EC 3.5.1.18
   N-Succinyl-L-2,6-diaminopimelate + H2O <=> Succinate + LL-2,6-Diaminopimelate  (cytosol)
   Genes: AIQ72930.1

2. LL-2,6-Diaminoheptanedioate 2-epimerase (rxn01974_c0), EC 5.1.1.7
   LL-2,6-Diaminopimelate <=> meso-2,6-Diaminopimelate  (cytosol)
   Genes: AIQ73963.1

3. UDP-N-acetylmuramoyl-L-alanyl-D-glutamate:(L)-meso-2,6-diaminoheptanedioate gamma-ligase (ADP-forming) (rxn02011_c0), EC 6.3.2.13
   UDP-N-acetylmuramoyl-L-alanyl-D-glutamate + ATP + meso-2,6-Diaminopimelate => ADP + Phosphate + H+ + UDP-N-acetylmuramoyl-L-alanyl-D-gamma-glutamyl-meso-2-6-diaminopimelate  (cytosol)
   Genes: AIQ75942.1

4. UDP-N-acetylmuramoyl-L-alanyl-D-glutamyl-meso-2,6-diaminoheptanedioate:D-alanyl-D-alanine ligase(ADP-forming) (rxn03164_c0), EC 6.3.2.10, 6.3.2.15
   ATP + Ala-Ala + UDP-N-acetylmuramoyl-L-alanyl-D-gamma-glutamyl-meso-2-6-diaminopimelate => ADP + Phosphate + H+ + UDP-N-acetylmuramoyl-L-alanyl-D-glutamyl-6-carboxy-L-lysyl-D-alanyl- D-alanine  (cytosol)
   Genes: AIQ75941.1

5. meso-2,6-diaminoheptanedioate:NADP+ oxidoreductase (deaminating) (rxn01991_c0), EC 1.4.1.16
   H2O + NADP + meso-2,6-Diaminopimelate <=> L-2-Amino-6-oxopimelate + NADPH + NH3 + H+  (cytosol)
   Genes: AIQ76162.1

6. rxn03012 (rxn03012_c0), EC 3.5.99.-
   L-2-Amino-6-oxopimelate => H2O + H+ + tetrahydrodipicolinate  (cytosol)

7. 2,3,4,5-Tetrahydrodipicolinate:NADP+ oxidoreductase (rxn02929_c0), EC 1.3.1.26
   NADP + tetrahydrodipicolinate <=> NADPH + H+ + Dihydrodipicolinate  (cytosol)
   Genes: AIQ75446.1

8. 2,3,4,5-tetrahydrodipicolinate:NADP+ 4-oxidoreductase (rxn39452_c0)
   H2O + NADP + tetrahydrodipicolinate <=> NADPH + H+ + (2S,4S)-4-Hydroxy-2,3,4,5-tetrahydrodipicolinate  (cytosol)
   Genes: AIQ75446.1

9. L-aspartate-4-semialdehyde hydro-lyase [adding pyruvate and cyclizing; (2S,4S)-4-hydroxy-2,3,4,5-tetrahydrodipicolinate-forming] (rxn40037_c0), EC 4.3.3.7
   Pyruvate + L-Aspartate4-semialdehyde <=> (2S,4S)-4-Hydroxy-2,3,4,5-tetrahydrodipicolinate + H2O + H+  (cytosol)
   Genes: AIQ75027.1 or AIQ75003.1

10. 2,3,4,5-tetrahydrodipicolinate:NAD+ 4-oxidoreductase (rxn39451_c0), EC 1.17.1.8
   H2O + NAD + tetrahydrodipicolinate <=> NADH + H+ + (2S,4S)-4-Hydroxy-2,3,4,5-tetrahydrodipicolinate  (cytosol)
   Genes: AIQ75446.1

11. Acetyl-CoA:L-2,3,4,5-tetrahydrodipicolinate N2-acetyltransferase (rxn03030_c0), EC 2.3.1.89
   H2O + Acetyl-CoA + tetrahydrodipicolinate => CoA + L-2-Acetamido-6-oxopimelate  (cytosol)

12. Acetyl-L,L-diaminopimelate aminotransferase (rxn03086_c0), EC 2.6.1.-
   L-2-Acetamido-6-oxopimelate + L-Glutamate => N-acetyl-LL-2,6-diaminopimelate + 2-Oxoglutarate  (cytosol)

13. LL-2,6-diaminoheptanedioate:2-oxoglutarate aminotransferase (rxn07441_c0), EC 2.6.1.83
   2-Oxoglutarate + LL-2,6-Diaminopimelate => tetrahydrodipicolinate + H2O + L-Glutamate + H+  (cytosol)
   Genes: AIQ75917.1

14. acetyl-CoA:2-oxoglutarate C-acetyltransferase (thioester-hydrolysing, carboxymethyl forming) (rxn00202_c0), EC 2.3.3.14, 4.1.3.21
   H2O + Acetyl-CoA + 2-Oxoglutarate => Homocitrate + CoA + H+  (cytosol)
   Genes: AIQ76244.1

15. N6-Acetyl-LL-2,6-diaminoheptanedioate amidohydrolase (rxn01972_c0), EC 3.5.1.47
   H2O + N-acetyl-LL-2,6-diaminopimelate => Acetate + LL-2,6-Diaminopimelate  (cytosol)

16. meso-2,6-diaminoheptanedioate carboxy-lyase (L-lysine-forming) (rxn00313_c0), EC 4.1.1.20
   H+ + meso-2,6-Diaminopimelate => CO2 + L-Lysine  (cytosol)
   Genes: AIQ75536.1